Transport, extracellular in an organism or community that the file does not name (part 1 of 9)
Subsystem of HMR_ecModel (SysBioChalmers/EnzymeConstrained_humanModels), a genome-scale metabolic model of an organism or community that the file does not name. It holds 2174 reactions.
The model file names no subsystems; reactions are grouped by the subsystem or pathway that their identifiers have in BiGG, VMH, KEGG or MetaCyc, so a group may be only a fragment of its pathway.

reaction | equation | compartment | EC | gene rule | PMID
HMR_1857 | 2 ATP [peroxisome] + 2 H2O [peroxisome] + taurocholate [peroxisome] → 2 ADP [peroxisome] + 2 Pi [peroxisome] + taurocholate [extracellular] | several | - | - | -
HMR_1855 | Na+ [extracellular] + taurocholate [extracellular] → Na+ [cytosol] + taurocholate [cytosol] | several | - | - | -
HMR_1856 | 2 ATP [cytosol] + 2 H2O [cytosol] + taurocholate [cytosol] → 2 ADP [cytosol] + 2 Pi [cytosol] + taurocholate [extracellular] | several | - | - | -
HMR_1878 | HCO3- [cytosol] + taurocholate [extracellular] → HCO3- [extracellular] + taurocholate [cytosol] | several | - | - | -
HMR_6142 | 20-hydroxy-arachidonate [cytosol] + glutathionyl-leukotriene C4 [extracellular] + HCO3- [extracellular] → 20-hydroxy-arachidonate [extracellular] + glutathionyl-leukotriene C4 [cytosol] + HCO3- [cytosol] | several | - | - | -
(reversible) | 20-hydroxy-arachidonate [extracellular] + glutathionyl-leukotriene C4 [cytosol] + HCO3- [cytosol] → 20-hydroxy-arachidonate [cytosol] + glutathionyl-leukotriene C4 [extracellular] + HCO3- [extracellular] | several | - | - | -
HMR_6143 | 20-hydroxy-arachidonate [cytosol] + HCO3- [extracellular] + S-glutathionyl-2-4-dinitrobenzene [extracellular] → 20-hydroxy-arachidonate [extracellular] + HCO3- [cytosol] + S-glutathionyl-2-4-dinitrobenzene [cytosol] | several | - | - | -
(reversible) | 20-hydroxy-arachidonate [extracellular] + HCO3- [cytosol] + S-glutathionyl-2-4-dinitrobenzene [cytosol] → 20-hydroxy-arachidonate [cytosol] + HCO3- [extracellular] + S-glutathionyl-2-4-dinitrobenzene [extracellular] | several | - | - | -
HMR_6144 | 20-hydroxy-arachidonate [cytosol] + HCO3- [extracellular] + S-glutathionyl-ethacrynic acid [extracellular] → 20-hydroxy-arachidonate [extracellular] + HCO3- [cytosol] + S-glutathionyl-ethacrynic acid [cytosol] | several | - | - | -
(reversible) | 20-hydroxy-arachidonate [extracellular] + HCO3- [cytosol] + S-glutathionyl-ethacrynic acid [cytosol] → 20-hydroxy-arachidonate [cytosol] + HCO3- [extracellular] + S-glutathionyl-ethacrynic acid [extracellular] | several | - | - | -
HMR_6220 | 20-hydroxy-arachidonate [cytosol] + GSH [extracellular] + HCO3- [extracellular] → 20-hydroxy-arachidonate [extracellular] + GSH [cytosol] + HCO3- [cytosol] | several | - | - | -
(reversible) | 20-hydroxy-arachidonate [extracellular] + GSH [cytosol] + HCO3- [cytosol] → 20-hydroxy-arachidonate [cytosol] + GSH [extracellular] + HCO3- [extracellular] | several | - | - | -
HMR_6252 | 20-hydroxy-arachidonate [cytosol] → 20-hydroxy-arachidonate [extracellular] | several | - | - | -
(reversible) | 20-hydroxy-arachidonate [extracellular] → 20-hydroxy-arachidonate [cytosol] | several | - | - | -
(reversible) | GSH [extracellular] + HCO3- [extracellular] + histamine [cytosol] → GSH [cytosol] + HCO3- [cytosol] + histamine [extracellular] | several | - | - | -
HMR_4436 | GSH [cytosol] + HCO3- [cytosol] + histamine [extracellular] → GSH [extracellular] + HCO3- [extracellular] + histamine [cytosol] | several | - | - | -
(reversible) | GSH [extracellular] + HCO3- [extracellular] + lithocholate [cytosol] → GSH [cytosol] + HCO3- [cytosol] + lithocholate [extracellular] | several | - | - | -
HMR_5442 | ATP [cytosol] + GSH [cytosol] + H2O [cytosol] → ADP [cytosol] + GSH [extracellular] + Pi [cytosol] | several | - | - | -
(reversible) | GSH [extracellular] + HCO3- [extracellular] + taurolithocholate [cytosol] → GSH [cytosol] + HCO3- [cytosol] + taurolithocholate [extracellular] | several | - | - | -
HMR_6060 | GSH [cytosol] + HCO3- [cytosol] + lithocholate [extracellular] → GSH [extracellular] + HCO3- [extracellular] + lithocholate [cytosol] | several | - | - | -
(reversible) | glycolithocholate [cytosol] + GSH [extracellular] + HCO3- [extracellular] → glycolithocholate [extracellular] + GSH [cytosol] + HCO3- [cytosol] | several | - | - | -
HMR_5436 | glycolithocholate [extracellular] + 2 Na+ [extracellular] → glycolithocholate [cytosol] + 2 Na+ [cytosol] | several | - | - | -
(reversible) | glutathionyl-leukotriene C4 [extracellular] + glycolithocholate [cytosol] + HCO3- [extracellular] → glutathionyl-leukotriene C4 [cytosol] + glycolithocholate [extracellular] + HCO3- [cytosol] | several | - | - | -
HMR_1898 | glutathionyl-leukotriene C4 [cytosol] + HCO3- [cytosol] + noradrenaline [extracellular] → glutathionyl-leukotriene C4 [extracellular] + HCO3- [extracellular] + noradrenaline [cytosol] | several | - | - | -
(reversible) | glutathionyl-leukotriene C4 [extracellular] + HCO3- [extracellular] + noradrenaline [cytosol] → glutathionyl-leukotriene C4 [cytosol] + HCO3- [cytosol] + noradrenaline [extracellular] | several | - | - | -
HMR_1901 | glutathionyl-leukotriene C4 [cytosol] + HCO3- [cytosol] + serotonin [extracellular] → glutathionyl-leukotriene C4 [extracellular] + HCO3- [extracellular] + serotonin [cytosol] | several | - | - | -
(reversible) | glutathionyl-leukotriene C4 [extracellular] + HCO3- [extracellular] + serotonin [cytosol] → glutathionyl-leukotriene C4 [cytosol] + HCO3- [cytosol] + serotonin [extracellular] | several | - | - | -
HMR_1904 | acetylcholine [extracellular] + glutathionyl-leukotriene C4 [cytosol] + HCO3- [cytosol] → acetylcholine [cytosol] + glutathionyl-leukotriene C4 [extracellular] + HCO3- [extracellular] | several | - | - | -
HMR_6245 | acetylcholine [cytosol] → acetylcholine [extracellular] | several | - | - | -
HMR_1905 | acetylcholine [extracellular] + HCO3- [cytosol] + S-glutathionyl-2-4-dinitrobenzene [cytosol] → acetylcholine [cytosol] + HCO3- [extracellular] + S-glutathionyl-2-4-dinitrobenzene [extracellular] | several | - | - | -
HMR_7681 | 3 acetylcholine [cytosol] + 2 ATP [cytosol] + 2 H2O [cytosol] → 3 acetylcholine [extracellular] + 2 ADP [cytosol] + 2 Pi [cytosol] | several | - | - | -
HMR_1906 | acetylcholine [extracellular] + HCO3- [cytosol] + S-glutathionyl-ethacrynic acid [cytosol] → acetylcholine [cytosol] + HCO3- [extracellular] + S-glutathionyl-ethacrynic acid [extracellular] | several | - | - | -
(reversible) | acetylcholine [cytosol] + glutathionyl-leukotriene C4 [extracellular] + HCO3- [extracellular] → acetylcholine [extracellular] + glutathionyl-leukotriene C4 [cytosol] + HCO3- [cytosol] | several | - | - | -
HMR_6216 | acetylcholine [extracellular] + GSH [cytosol] + HCO3- [cytosol] → acetylcholine [cytosol] + GSH [extracellular] + HCO3- [extracellular] | several | - | - | -
(reversible) | acetylcholine [cytosol] + HCO3- [extracellular] + S-glutathionyl-2-4-dinitrobenzene [extracellular] → acetylcholine [extracellular] + HCO3- [cytosol] + S-glutathionyl-2-4-dinitrobenzene [cytosol] | several | - | - | -
(reversible) | acetylcholine [extracellular] → acetylcholine [cytosol] | several | - | - | -
(reversible) | acetylcholine [cytosol] + HCO3- [extracellular] + S-glutathionyl-ethacrynic acid [extracellular] → acetylcholine [extracellular] + HCO3- [cytosol] + S-glutathionyl-ethacrynic acid [cytosol] | several | - | - | -
HMR_1899 | HCO3- [cytosol] + noradrenaline [extracellular] + S-glutathionyl-2-4-dinitrobenzene [cytosol] → HCO3- [extracellular] + noradrenaline [cytosol] + S-glutathionyl-2-4-dinitrobenzene [extracellular] | several | - | - | -
(reversible) | HCO3- [extracellular] + noradrenaline [cytosol] + S-glutathionyl-2-4-dinitrobenzene [extracellular] → HCO3- [cytosol] + noradrenaline [extracellular] + S-glutathionyl-2-4-dinitrobenzene [cytosol] | several | - | - | -
HMR_1900 | HCO3- [cytosol] + noradrenaline [extracellular] + S-glutathionyl-ethacrynic acid [cytosol] → HCO3- [extracellular] + noradrenaline [cytosol] + S-glutathionyl-ethacrynic acid [extracellular] | several | - | - | -
(reversible) | HCO3- [extracellular] + noradrenaline [cytosol] + S-glutathionyl-ethacrynic acid [extracellular] → HCO3- [cytosol] + noradrenaline [extracellular] + S-glutathionyl-ethacrynic acid [cytosol] | several | - | - | -
HMR_1902 | HCO3- [cytosol] + serotonin [extracellular] + S-glutathionyl-2-4-dinitrobenzene [cytosol] → HCO3- [extracellular] + serotonin [cytosol] + S-glutathionyl-2-4-dinitrobenzene [extracellular] | several | - | - | -
(reversible) | HCO3- [extracellular] + serotonin [cytosol] + S-glutathionyl-2-4-dinitrobenzene [extracellular] → HCO3- [cytosol] + serotonin [extracellular] + S-glutathionyl-2-4-dinitrobenzene [cytosol] | several | - | - | -
HMR_1903 | HCO3- [cytosol] + serotonin [extracellular] + S-glutathionyl-ethacrynic acid [cytosol] → HCO3- [extracellular] + serotonin [cytosol] + S-glutathionyl-ethacrynic acid [extracellular] | several | - | - | -
(reversible) | HCO3- [extracellular] + serotonin [cytosol] + S-glutathionyl-ethacrynic acid [extracellular] → HCO3- [cytosol] + serotonin [extracellular] + S-glutathionyl-ethacrynic acid [cytosol] | several | - | - | -
HMR_1907 | dopamine [extracellular] + glutathionyl-leukotriene C4 [cytosol] + HCO3- [cytosol] → dopamine [cytosol] + glutathionyl-leukotriene C4 [extracellular] + HCO3- [extracellular] | several | - | - | -
HMR_6732 | dopamine [cytosol] → dopamine [extracellular] | several | - | - | -
HMR_1908 | dopamine [extracellular] + HCO3- [cytosol] + S-glutathionyl-2-4-dinitrobenzene [cytosol] → dopamine [cytosol] + HCO3- [extracellular] + S-glutathionyl-2-4-dinitrobenzene [extracellular] | several | - | - | -
HMR_7636 | 2 ATP [cytosol] + 3 dopamine [cytosol] + 2 H2O [cytosol] → 2 ADP [cytosol] + 3 dopamine [extracellular] + 2 Pi [cytosol] | several | - | - | -
HMR_1909 | dopamine [extracellular] + HCO3- [cytosol] + S-glutathionyl-ethacrynic acid [cytosol] → dopamine [cytosol] + HCO3- [extracellular] + S-glutathionyl-ethacrynic acid [extracellular] | several | - | - | -
(reversible) | dopamine [cytosol] + glutathionyl-leukotriene C4 [extracellular] + HCO3- [extracellular] → dopamine [extracellular] + glutathionyl-leukotriene C4 [cytosol] + HCO3- [cytosol] | several | - | - | -
HMR_6217 | dopamine [extracellular] + GSH [cytosol] + HCO3- [cytosol] → dopamine [cytosol] + GSH [extracellular] + HCO3- [extracellular] | several | - | - | -
(reversible) | dopamine [cytosol] + HCO3- [extracellular] + S-glutathionyl-2-4-dinitrobenzene [extracellular] → dopamine [extracellular] + HCO3- [cytosol] + S-glutathionyl-2-4-dinitrobenzene [cytosol] | several | - | - | -
HMR_6733 | dopamine [extracellular] + 2 Na+ [extracellular] → dopamine [cytosol] + 2 Na+ [cytosol] | several | - | - | -
(reversible) | dopamine [cytosol] + HCO3- [extracellular] + S-glutathionyl-ethacrynic acid [extracellular] → dopamine [extracellular] + HCO3- [cytosol] + S-glutathionyl-ethacrynic acid [cytosol] | several | - | - | -
HMR 9614 | dopamine [extracellular] + Na+ [extracellular] → dopamine [cytosol] + Na+ [cytosol] | several | - | - | -
(reversible) | dopamine [cytosol] + GSH [extracellular] + HCO3- [extracellular] → dopamine [extracellular] + GSH [cytosol] + HCO3- [cytosol] | several | - | - | -
(reversible) | dopamine [extracellular] → dopamine [cytosol] | several | - | - | -
HMR_6061 | GSH [cytosol] + HCO3- [cytosol] + taurolithocholate [extracellular] → GSH [extracellular] + HCO3- [extracellular] + taurolithocholate [cytosol] | several | - | - | -
(reversible) | GSH [extracellular] + HCO3- [extracellular] + ursodeoxycholate [cytosol] → GSH [cytosol] + HCO3- [cytosol] + ursodeoxycholate [extracellular] | several | - | - | -
HMR_6062 | glycolithocholate [extracellular] + GSH [cytosol] + HCO3- [cytosol] → glycolithocholate [cytosol] + GSH [extracellular] + HCO3- [extracellular] | several | - | - | -
(reversible) | glycolithocholate [cytosol] + HCO3- [extracellular] + S-glutathionyl-2-4-dinitrobenzene [extracellular] → glycolithocholate [extracellular] + HCO3- [cytosol] + S-glutathionyl-2-4-dinitrobenzene [cytosol] | several | - | - | -
HMR_6074 | glutathionyl-leukotriene C4 [cytosol] + glycolithocholate [extracellular] + HCO3- [cytosol] → glutathionyl-leukotriene C4 [extracellular] + glycolithocholate [cytosol] + HCO3- [extracellular] | several | - | - | -
(reversible) | glutathionyl-leukotriene C4 [extracellular] + HCO3- [extracellular] + histamine [cytosol] → glutathionyl-leukotriene C4 [cytosol] + HCO3- [cytosol] + histamine [extracellular] | several | - | - | -
HMR_4433 | glutathionyl-leukotriene C4 [cytosol] + HCO3- [cytosol] + histamine [extracellular] → glutathionyl-leukotriene C4 [extracellular] + HCO3- [extracellular] + histamine [cytosol] | several | - | - | -
(reversible) | glutathionyl-leukotriene C4 [extracellular] + HCO3- [extracellular] + lithocholate [cytosol] → glutathionyl-leukotriene C4 [cytosol] + HCO3- [cytosol] + lithocholate [extracellular] | several | - | - | -
HMR_5443 | ATP [cytosol] + glutathionyl-leukotriene C4 [cytosol] + H2O [cytosol] → ADP [cytosol] + glutathionyl-leukotriene C4 [extracellular] + Pi [cytosol] | several | - | - | -
(reversible) | glutathionyl-leukotriene C4 [extracellular] + HCO3- [extracellular] + taurolithocholate [cytosol] → glutathionyl-leukotriene C4 [cytosol] + HCO3- [cytosol] + taurolithocholate [extracellular] | several | - | - | -
HMR_6068 | glutathionyl-leukotriene C4 [cytosol] + HCO3- [cytosol] + lithocholate [extracellular] → glutathionyl-leukotriene C4 [extracellular] + HCO3- [extracellular] + lithocholate [cytosol] | several | - | - | -
(reversible) | glutathionyl-leukotriene C4 [extracellular] + HCO3- [extracellular] + ursodeoxycholate [cytosol] → glutathionyl-leukotriene C4 [cytosol] + HCO3- [cytosol] + ursodeoxycholate [extracellular] | several | - | - | -
HMR_6071 | glutathionyl-leukotriene C4 [cytosol] + HCO3- [cytosol] + taurolithocholate [extracellular] → glutathionyl-leukotriene C4 [extracellular] + HCO3- [extracellular] + taurolithocholate [cytosol] | several | - | - | -
(reversible) | glutathionyl-leukotriene C4 [extracellular] + HCO3- [extracellular] + tauroursodeoxycholate [cytosol] → glutathionyl-leukotriene C4 [cytosol] + HCO3- [cytosol] + tauroursodeoxycholate [extracellular] | several | - | - | -
HMR_6077 | glutathionyl-leukotriene C4 [cytosol] + HCO3- [cytosol] + ursodeoxycholate [extracellular] → glutathionyl-leukotriene C4 [extracellular] + HCO3- [extracellular] + ursodeoxycholate [cytosol] | several | - | - | -
(reversible) | glutathionyl-leukotriene C4 [extracellular] + glycoursodeoxycholate [cytosol] + HCO3- [extracellular] → glutathionyl-leukotriene C4 [cytosol] + glycoursodeoxycholate [extracellular] + HCO3- [cytosol] | several | - | - | -
HMR_6080 | glutathionyl-leukotriene C4 [cytosol] + HCO3- [cytosol] + tauroursodeoxycholate [extracellular] → glutathionyl-leukotriene C4 [extracellular] + HCO3- [extracellular] + tauroursodeoxycholate [cytosol] | several | - | - | -
(reversible) | glutathionyl-leukotriene C4 [extracellular] + HCO3- [extracellular] + sulfoglycolithocholate [cytosol] → glutathionyl-leukotriene C4 [cytosol] + HCO3- [cytosol] + sulfoglycolithocholate [extracellular] | several | - | - | -
HMR_6083 | glutathionyl-leukotriene C4 [cytosol] + glycoursodeoxycholate [extracellular] + HCO3- [cytosol] → glutathionyl-leukotriene C4 [extracellular] + glycoursodeoxycholate [cytosol] + HCO3- [extracellular] | several | - | - | -
(reversible) | glutathionyl-leukotriene C4 [extracellular] + HCO3- [extracellular] + sulfotaurolithocholate [cytosol] → glutathionyl-leukotriene C4 [cytosol] + HCO3- [cytosol] + sulfotaurolithocholate [extracellular] | several | - | - | -
HMR_6086 | glutathionyl-leukotriene C4 [cytosol] + HCO3- [cytosol] + sulfoglycolithocholate [extracellular] → glutathionyl-leukotriene C4 [extracellular] + HCO3- [extracellular] + sulfoglycolithocholate [cytosol] | several | - | - | -
(reversible) | glutathionyl-leukotriene C4 [extracellular] + HCO3- [extracellular] + sulfochenodeoxycholate [cytosol] → glutathionyl-leukotriene C4 [cytosol] + HCO3- [cytosol] + sulfochenodeoxycholate [extracellular] | several | - | - | -
HMR_6089 | glutathionyl-leukotriene C4 [cytosol] + HCO3- [cytosol] + sulfotaurolithocholate [extracellular] → glutathionyl-leukotriene C4 [extracellular] + HCO3- [extracellular] + sulfotaurolithocholate [cytosol] | several | - | - | -
(reversible) | bilirubin [cytosol] + glutathionyl-leukotriene C4 [extracellular] + HCO3- [extracellular] → bilirubin [extracellular] + glutathionyl-leukotriene C4 [cytosol] + HCO3- [cytosol] | several | - | - | -
HMR_5005 | bilirubin [extracellular] + Na+ [extracellular] → bilirubin [cytosol] + Na+ [cytosol] | several | - | - | -
(reversible) | bilirubin [cytosol] + GSH [extracellular] + HCO3- [extracellular] → bilirubin [extracellular] + GSH [cytosol] + HCO3- [cytosol] | several | - | - | -
HMR_5440 | bilirubin [extracellular] → bilirubin [cytosol] | several | - | - | -
(reversible) | bilirubin [cytosol] + HCO3- [extracellular] + S-glutathionyl-2-4-dinitrobenzene [extracellular] → bilirubin [extracellular] + HCO3- [cytosol] + S-glutathionyl-2-4-dinitrobenzene [cytosol] | several | - | - | -
HMR_6095 | bilirubin [extracellular] + GSH [cytosol] + HCO3- [cytosol] → bilirubin [cytosol] + GSH [extracellular] + HCO3- [extracellular] | several | - | - | -
(reversible) | bilirubin [cytosol] + HCO3- [extracellular] + S-glutathionyl-ethacrynic acid [extracellular] → bilirubin [extracellular] + HCO3- [cytosol] + S-glutathionyl-ethacrynic acid [cytosol] | several | - | - | -
HMR_6108 | bilirubin [extracellular] + glutathionyl-leukotriene C4 [cytosol] + HCO3- [cytosol] → bilirubin [cytosol] + glutathionyl-leukotriene C4 [extracellular] + HCO3- [extracellular] | several | - | - | -
(reversible) | glutathionyl-leukotriene C4 [extracellular] + HCO3- [extracellular] + thyroxine [cytosol] → glutathionyl-leukotriene C4 [cytosol] + HCO3- [cytosol] + thyroxine [extracellular] | several | - | - | -
HMR_6092 | glutathionyl-leukotriene C4 [cytosol] + HCO3- [cytosol] + sulfochenodeoxycholate [extracellular] → glutathionyl-leukotriene C4 [extracellular] + HCO3- [extracellular] + sulfochenodeoxycholate [cytosol] | several | - | - | -
(reversible) | glutathionyl-leukotriene C4 [extracellular] + HCO3- [extracellular] + triiodothyronine [cytosol] → glutathionyl-leukotriene C4 [cytosol] + HCO3- [cytosol] + triiodothyronine [extracellular] | several | - | - | -
HMR_6111 | glutathionyl-leukotriene C4 [cytosol] + HCO3- [cytosol] + thyroxine [extracellular] → glutathionyl-leukotriene C4 [extracellular] + HCO3- [extracellular] + thyroxine [cytosol] | several | - | - | -
(reversible) | glutathionyl-leukotriene C4 [extracellular] + HCO3- [extracellular] + reverse triiodthyronine [cytosol] → glutathionyl-leukotriene C4 [cytosol] + HCO3- [cytosol] + reverse triiodthyronine [extracellular] | several | - | - | -
HMR_6114 | glutathionyl-leukotriene C4 [cytosol] + HCO3- [cytosol] + triiodothyronine [extracellular] → glutathionyl-leukotriene C4 [extracellular] + HCO3- [extracellular] + triiodothyronine [cytosol] | several | - | - | -
(reversible) | glutathionyl-leukotriene C4 [extracellular] + HCO3- [extracellular] + prostaglandin E2 [cytosol] → glutathionyl-leukotriene C4 [cytosol] + HCO3- [cytosol] + prostaglandin E2 [extracellular] | several | - | - | -
HMR_6117 | glutathionyl-leukotriene C4 [cytosol] + HCO3- [cytosol] + reverse triiodthyronine [extracellular] → glutathionyl-leukotriene C4 [extracellular] + HCO3- [extracellular] + reverse triiodthyronine [cytosol] | several | - | - | -
(reversible) | arachidonate [cytosol] + glutathionyl-leukotriene C4 [extracellular] + HCO3- [extracellular] → arachidonate [extracellular] + glutathionyl-leukotriene C4 [cytosol] + HCO3- [cytosol] | several | - | - | -
HMR 0016 | 0.0001 (10Z)-heptadecenoic acid + 0.0023 (11Z,14Z)-eicosadienoic acid + 0.0003 (11Z,14Z,17Z)-eicosatrienoic acid + 0.0002 (13Z)-eicosenoic acid + 0.003 (13Z)-octadecenoic acid + 0.0001 (13Z,16Z)-docosadienoic acid + 0.0001 (4Z,7Z,10Z,13Z,16Z)-DPA + 0.0001 (6Z,9Z)-octadecadienoic acid + 0.0001 (6Z,9Z,12Z,15Z,18Z)-TPA + 0.0001 (6Z,9Z,12Z,15Z,18Z,21Z)-THA + 0.0001 (7Z)-octadecenoic acid + 0.0004 (7Z)-tetradecenoic acid + 0.0023 (9E)-tetradecenoic acid + 0.0001 (9Z,12Z,15Z,18Z)-TTA + 0.0001 (9Z,12Z,15Z,18Z,21Z)-TPA + 0.0001 10,13,16,19-docosatetraenoic acid + 0.0001 10,13,16-docosatriynoic acid + 0.0001 12,15,18,21-tetracosatetraenoic acid + 0.0001 13,16,19-docosatrienoic acid + 0.0045 7-palmitoleic acid + 0.0002 8,11-eicosadienoic acid + 0.001 9-eicosenoic acid + 0.0037 9-heptadecylenic acid + 0.0008 adrenic acid + 0.0051 arachidonate + 0.0002 behenic acid + 0.0001 cerotic acid + 0.0001 cis-cetoleic acid + 0.0002 cis-erucic acid + 0.0046 cis-gondoic acid + 0.0204 cis-vaccenic acid + 0.0012 DHA + 0.0021 dihomo-gamma-linolenate + 0.0009 DPA + 0.0009 eicosanoate + 0.0001 elaidate + 0.0009 EPA + 0.0005 gamma-linolenate + 0.0001 henicosanoic acid + 0.0061 lauric acid + 0.0001 lignocerate + 0.1573 linoleate + 0.0073 linolenate + 0.0001 margaric acid + 0.0001 mead acid + 0.035 myristic acid + 0.0001 nervonic acid + 0.0001 nonadecylic acid + 0.383 oleate + 0.0004 omega-3-arachidonic acid + 0.2478 palmitate + 0.0395 palmitolate + 0.0039 pentadecylic acid + 0.0001 physeteric acid + 0.0613 stearate + 0.0001 stearidonic acid + 0.0001 tricosanoic acid + 0.0001 tridecylic acid + 0.0001 ximenic acid → NEFA blood pool out | extracellular | - | - | -
HMR_6123 | arachidonate [extracellular] + glutathionyl-leukotriene C4 [cytosol] + HCO3- [cytosol] → arachidonate [cytosol] + glutathionyl-leukotriene C4 [extracellular] + HCO3- [extracellular] | several | - | - | -
HMR_0411 | arachidonate [cytosol] + ATP [cytosol] + H2O [cytosol] → ADP [cytosol] + arachidonate [extracellular] + Pi [cytosol] | several | - | - | -
HMR_6124 | arachidonate [extracellular] + HCO3- [cytosol] + S-glutathionyl-2-4-dinitrobenzene [cytosol] → arachidonate [cytosol] + HCO3- [extracellular] + S-glutathionyl-2-4-dinitrobenzene [extracellular] | several | - | - | -
(reversible) | arachidonate [cytosol] + HCO3- [extracellular] + S-glutathionyl-2-4-dinitrobenzene [extracellular] → arachidonate [extracellular] + HCO3- [cytosol] + S-glutathionyl-2-4-dinitrobenzene [cytosol] | several | - | - | -
HMR_6125 | arachidonate [extracellular] + HCO3- [cytosol] + S-glutathionyl-ethacrynic acid [cytosol] → arachidonate [cytosol] + HCO3- [extracellular] + S-glutathionyl-ethacrynic acid [extracellular] | several | - | - | -
(reversible) | arachidonate [cytosol] + HCO3- [extracellular] + S-glutathionyl-ethacrynic acid [extracellular] → arachidonate [extracellular] + HCO3- [cytosol] + S-glutathionyl-ethacrynic acid [cytosol] | several | - | - | -
HMR_6218 | arachidonate [extracellular] + GSH [cytosol] + HCO3- [cytosol] → arachidonate [cytosol] + GSH [extracellular] + HCO3- [extracellular] | several | - | - | -
(reversible) | arachidonate [cytosol] + GSH [extracellular] + HCO3- [extracellular] → arachidonate [extracellular] + GSH [cytosol] + HCO3- [cytosol] | several | - | - | -
HMR_6063 | GSH [cytosol] + HCO3- [cytosol] + ursodeoxycholate [extracellular] → GSH [extracellular] + HCO3- [extracellular] + ursodeoxycholate [cytosol] | several | - | - | -
(reversible) | GSH [extracellular] + HCO3- [extracellular] + tauroursodeoxycholate [cytosol] → GSH [cytosol] + HCO3- [cytosol] + tauroursodeoxycholate [extracellular] | several | - | - | -
HMR_6064 | GSH [cytosol] + HCO3- [cytosol] + tauroursodeoxycholate [extracellular] → GSH [extracellular] + HCO3- [extracellular] + tauroursodeoxycholate [cytosol] | several | - | - | -
(reversible) | glycoursodeoxycholate [cytosol] + GSH [extracellular] + HCO3- [extracellular] → glycoursodeoxycholate [extracellular] + GSH [cytosol] + HCO3- [cytosol] | several | - | - | -
HMR_5438 | glycoursodeoxycholate [extracellular] + 2 Na+ [extracellular] → glycoursodeoxycholate [cytosol] + 2 Na+ [cytosol] | several | - | - | -
(reversible) | glycoursodeoxycholate [cytosol] + HCO3- [extracellular] + S-glutathionyl-2-4-dinitrobenzene [extracellular] → glycoursodeoxycholate [extracellular] + HCO3- [cytosol] + S-glutathionyl-2-4-dinitrobenzene [cytosol] | several | - | - | -
HMR_6065 | glycoursodeoxycholate [extracellular] + GSH [cytosol] + HCO3- [cytosol] → glycoursodeoxycholate [cytosol] + GSH [extracellular] + HCO3- [extracellular] | several | - | - | -
(reversible) | glycoursodeoxycholate [cytosol] + HCO3- [extracellular] + S-glutathionyl-ethacrynic acid [extracellular] → glycoursodeoxycholate [extracellular] + HCO3- [cytosol] + S-glutathionyl-ethacrynic acid [cytosol] | several | - | - | -
HMR_6084 | glycoursodeoxycholate [extracellular] + HCO3- [cytosol] + S-glutathionyl-2-4-dinitrobenzene [cytosol] → glycoursodeoxycholate [cytosol] + HCO3- [extracellular] + S-glutathionyl-2-4-dinitrobenzene [extracellular] | several | - | - | -
(reversible) | HCO3- [extracellular] + histamine [cytosol] + S-glutathionyl-2-4-dinitrobenzene [extracellular] → HCO3- [cytosol] + histamine [extracellular] + S-glutathionyl-2-4-dinitrobenzene [cytosol] | several | - | - | -
HMR_1914 | HCO3- [cytosol] + sulfate [extracellular] → HCO3- [extracellular] + sulfate [cytosol] | several | - | - | -
(reversible) | HCO3- [extracellular] + histamine [cytosol] + S-glutathionyl-ethacrynic acid [extracellular] → HCO3- [cytosol] + histamine [extracellular] + S-glutathionyl-ethacrynic acid [cytosol] | several | - | - | -
HMR_4434 | HCO3- [cytosol] + histamine [extracellular] + S-glutathionyl-2-4-dinitrobenzene [cytosol] → HCO3- [extracellular] + histamine [cytosol] + S-glutathionyl-2-4-dinitrobenzene [extracellular] | several | - | - | -
(reversible) | GSH [extracellular] + HCO3- [extracellular] + sulfoglycolithocholate [cytosol] → GSH [cytosol] + HCO3- [cytosol] + sulfoglycolithocholate [extracellular] | several | - | - | -
HMR_6066 | GSH [cytosol] + HCO3- [cytosol] + sulfoglycolithocholate [extracellular] → GSH [extracellular] + HCO3- [extracellular] + sulfoglycolithocholate [cytosol] | several | - | - | -
(reversible) | GSH [extracellular] + HCO3- [extracellular] + sulfotaurolithocholate [cytosol] → GSH [cytosol] + HCO3- [cytosol] + sulfotaurolithocholate [extracellular] | several | - | - | -
HMR_6067 | GSH [cytosol] + HCO3- [cytosol] + sulfotaurolithocholate [extracellular] → GSH [extracellular] + HCO3- [extracellular] + sulfotaurolithocholate [cytosol] | several | - | - | -
(reversible) | GSH [extracellular] + HCO3- [extracellular] + thyroxine [cytosol] → GSH [cytosol] + HCO3- [cytosol] + thyroxine [extracellular] | several | - | - | -
HMR_6097 | GSH [cytosol] + HCO3- [cytosol] + thyroxine [extracellular] → GSH [extracellular] + HCO3- [extracellular] + thyroxine [cytosol] | several | - | - | -
(reversible) | GSH [extracellular] + HCO3- [extracellular] + triiodothyronine [cytosol] → GSH [cytosol] + HCO3- [cytosol] + triiodothyronine [extracellular] | several | - | - | -
HMR_6099 | GSH [cytosol] + HCO3- [cytosol] + triiodothyronine [extracellular] → GSH [extracellular] + HCO3- [extracellular] + triiodothyronine [cytosol] | several | - | - | -
(reversible) | GSH [extracellular] + HCO3- [extracellular] + reverse triiodthyronine [cytosol] → GSH [cytosol] + HCO3- [cytosol] + reverse triiodthyronine [extracellular] | several | - | - | -
HMR_6100 | GSH [cytosol] + HCO3- [cytosol] + reverse triiodthyronine [extracellular] → GSH [extracellular] + HCO3- [extracellular] + reverse triiodthyronine [cytosol] | several | - | - | -
(reversible) | GSH [extracellular] + HCO3- [extracellular] + prostaglandin E2 [cytosol] → GSH [cytosol] + HCO3- [cytosol] + prostaglandin E2 [extracellular] | several | - | - | -
HMR_6102 | GSH [cytosol] + HCO3- [cytosol] + prostaglandin E2 [extracellular] → GSH [extracellular] + HCO3- [extracellular] + prostaglandin E2 [cytosol] | several | - | - | -
(reversible) | GSH [extracellular] + HCO3- [extracellular] + leukotriene C4 [cytosol] → GSH [cytosol] + HCO3- [cytosol] + leukotriene C4 [extracellular] | several | - | - | -
HMR_6103 | GSH [cytosol] + HCO3- [cytosol] + leukotriene C4 [extracellular] → GSH [extracellular] + HCO3- [extracellular] + leukotriene C4 [cytosol] | several | - | - | -
(reversible) | bilirubin-bisglucuronoside [cytosol] + GSH [extracellular] + HCO3- [extracellular] → bilirubin-bisglucuronoside [extracellular] + GSH [cytosol] + HCO3- [cytosol] | several | - | - | -
HMR_6104 | bilirubin-bisglucuronoside [extracellular] + GSH [cytosol] + HCO3- [cytosol] → bilirubin-bisglucuronoside [cytosol] + GSH [extracellular] + HCO3- [extracellular] | several | - | - | -
HMR_6250 | bilirubin-bisglucuronoside [cytosol] → bilirubin-bisglucuronoside [extracellular] | several | - | - | -
HMR_6136 | bilirubin-bisglucuronoside [extracellular] + glutathionyl-leukotriene C4 [cytosol] + HCO3- [cytosol] → bilirubin-bisglucuronoside [cytosol] + glutathionyl-leukotriene C4 [extracellular] + HCO3- [extracellular] | several | - | - | -
(reversible) | bilirubin-bisglucuronoside [cytosol] + glutathionyl-leukotriene C4 [extracellular] + HCO3- [extracellular] → bilirubin-bisglucuronoside [extracellular] + glutathionyl-leukotriene C4 [cytosol] + HCO3- [cytosol] | several | - | - | -
HMR_6137 | bilirubin-bisglucuronoside [extracellular] + HCO3- [cytosol] + S-glutathionyl-2-4-dinitrobenzene [cytosol] → bilirubin-bisglucuronoside [cytosol] + HCO3- [extracellular] + S-glutathionyl-2-4-dinitrobenzene [extracellular] | several | - | - | -
(reversible) | bilirubin-bisglucuronoside [cytosol] + HCO3- [extracellular] + S-glutathionyl-2-4-dinitrobenzene [extracellular] → bilirubin-bisglucuronoside [extracellular] + HCO3- [cytosol] + S-glutathionyl-2-4-dinitrobenzene [cytosol] | several | - | - | -
HMR_6138 | bilirubin-bisglucuronoside [extracellular] + HCO3- [cytosol] + S-glutathionyl-ethacrynic acid [cytosol] → bilirubin-bisglucuronoside [cytosol] + HCO3- [extracellular] + S-glutathionyl-ethacrynic acid [extracellular] | several | - | - | -
(reversible) | bilirubin-bisglucuronoside [cytosol] + HCO3- [extracellular] + S-glutathionyl-ethacrynic acid [extracellular] → bilirubin-bisglucuronoside [extracellular] + HCO3- [cytosol] + S-glutathionyl-ethacrynic acid [cytosol] | several | - | - | -
HMR_8631 | bilirubin-bisglucuronoside [extracellular] + HCO3- [cytosol] → bilirubin-bisglucuronoside [cytosol] + HCO3- [extracellular] | several | - | - | -
(reversible) | HCO3- [extracellular] + lithocholate [cytosol] + S-glutathionyl-2-4-dinitrobenzene [extracellular] → HCO3- [cytosol] + lithocholate [extracellular] + S-glutathionyl-2-4-dinitrobenzene [cytosol] | several | - | - | -
HMR_4435 | HCO3- [cytosol] + histamine [extracellular] + S-glutathionyl-ethacrynic acid [cytosol] → HCO3- [extracellular] + histamine [cytosol] + S-glutathionyl-ethacrynic acid [extracellular] | several | - | - | -
(reversible) | HCO3- [extracellular] + lithocholate [cytosol] + S-glutathionyl-ethacrynic acid [extracellular] → HCO3- [cytosol] + lithocholate [extracellular] + S-glutathionyl-ethacrynic acid [cytosol] | several | - | - | -
HMR_4946 | 2 HCO3- [cytosol] + sulfate [extracellular] → 2 HCO3- [extracellular] + sulfate [cytosol] | several | - | - | -
(reversible) | HCO3- [extracellular] + S-glutathionyl-2-4-dinitrobenzene [extracellular] + taurolithocholate [cytosol] → HCO3- [cytosol] + S-glutathionyl-2-4-dinitrobenzene [cytosol] + taurolithocholate [extracellular] | several | - | - | -
HMR_5432 | HCO3- [cytosol] + Na+ [cytosol] → HCO3- [extracellular] + Na+ [extracellular] | several | - | - | -
(reversible) | HCO3- [extracellular] + S-glutathionyl-ethacrynic acid [extracellular] + taurolithocholate [cytosol] → HCO3- [cytosol] + S-glutathionyl-ethacrynic acid [cytosol] + taurolithocholate [extracellular] | several | - | - | -
HMR_5448 | HCO3- [cytosol] + 2 Na+ [cytosol] → HCO3- [extracellular] + 2 Na+ [extracellular] | several | - | - | -
(reversible) | glycolithocholate [cytosol] + HCO3- [extracellular] + S-glutathionyl-ethacrynic acid [extracellular] → glycolithocholate [extracellular] + HCO3- [cytosol] + S-glutathionyl-ethacrynic acid [cytosol] | several | - | - | -
HMR_6075 | glycolithocholate [extracellular] + HCO3- [cytosol] + S-glutathionyl-2-4-dinitrobenzene [cytosol] → glycolithocholate [cytosol] + HCO3- [extracellular] + S-glutathionyl-2-4-dinitrobenzene [extracellular] | several | - | - | -
(reversible) | HCO3- [extracellular] + S-glutathionyl-2-4-dinitrobenzene [extracellular] + ursodeoxycholate [cytosol] → HCO3- [cytosol] + S-glutathionyl-2-4-dinitrobenzene [cytosol] + ursodeoxycholate [extracellular] | several | - | - | -
HMR_6069 | HCO3- [cytosol] + lithocholate [extracellular] + S-glutathionyl-2-4-dinitrobenzene [cytosol] → HCO3- [extracellular] + lithocholate [cytosol] + S-glutathionyl-2-4-dinitrobenzene [extracellular] | several | - | - | -
(reversible) | HCO3- [extracellular] + S-glutathionyl-ethacrynic acid [extracellular] + ursodeoxycholate [cytosol] → HCO3- [cytosol] + S-glutathionyl-ethacrynic acid [cytosol] + ursodeoxycholate [extracellular] | several | - | - | -
HMR_6070 | HCO3- [cytosol] + lithocholate [extracellular] + S-glutathionyl-ethacrynic acid [cytosol] → HCO3- [extracellular] + lithocholate [cytosol] + S-glutathionyl-ethacrynic acid [extracellular] | several | - | - | -
(reversible) | HCO3- [extracellular] + S-glutathionyl-2-4-dinitrobenzene [extracellular] + tauroursodeoxycholate [cytosol] → HCO3- [cytosol] + S-glutathionyl-2-4-dinitrobenzene [cytosol] + tauroursodeoxycholate [extracellular] | several | - | - | -
HMR_6072 | HCO3- [cytosol] + S-glutathionyl-2-4-dinitrobenzene [cytosol] + taurolithocholate [extracellular] → HCO3- [extracellular] + S-glutathionyl-2-4-dinitrobenzene [extracellular] + taurolithocholate [cytosol] | several | - | - | -
(reversible) | HCO3- [extracellular] + S-glutathionyl-ethacrynic acid [extracellular] + tauroursodeoxycholate [cytosol] → HCO3- [cytosol] + S-glutathionyl-ethacrynic acid [cytosol] + tauroursodeoxycholate [extracellular] | several | - | - | -
HMR_6073 | HCO3- [cytosol] + S-glutathionyl-ethacrynic acid [cytosol] + taurolithocholate [extracellular] → HCO3- [extracellular] + S-glutathionyl-ethacrynic acid [extracellular] + taurolithocholate [cytosol] | several | - | - | -
(reversible) | HCO3- [extracellular] + S-glutathionyl-2-4-dinitrobenzene [extracellular] + sulfoglycolithocholate [cytosol] → HCO3- [cytosol] + S-glutathionyl-2-4-dinitrobenzene [cytosol] + sulfoglycolithocholate [extracellular] | several | - | - | -
HMR_6076 | glycolithocholate [extracellular] + HCO3- [cytosol] + S-glutathionyl-ethacrynic acid [cytosol] → glycolithocholate [cytosol] + HCO3- [extracellular] + S-glutathionyl-ethacrynic acid [extracellular] | several | - | - | -
(reversible) | HCO3- [extracellular] + S-glutathionyl-ethacrynic acid [extracellular] + sulfoglycolithocholate [cytosol] → HCO3- [cytosol] + S-glutathionyl-ethacrynic acid [cytosol] + sulfoglycolithocholate [extracellular] | several | - | - | -
HMR_6078 | HCO3- [cytosol] + S-glutathionyl-2-4-dinitrobenzene [cytosol] + ursodeoxycholate [extracellular] → HCO3- [extracellular] + S-glutathionyl-2-4-dinitrobenzene [extracellular] + ursodeoxycholate [cytosol] | several | - | - | -
(reversible) | HCO3- [extracellular] + S-glutathionyl-2-4-dinitrobenzene [extracellular] + sulfotaurolithocholate [cytosol] → HCO3- [cytosol] + S-glutathionyl-2-4-dinitrobenzene [cytosol] + sulfotaurolithocholate [extracellular] | several | - | - | -